795 (SBRG/Pseudomonas_putida_GEMs): Valine, leucine and isoleucine biosynthesis
Organism: an organism or community that the file does not name
3 reactions and 5 genes.
The model file names no subsystems; reactions are grouped by the subsystem or pathway that their identifiers have in BiGG, VMH, KEGG or MetaCyc, so a group may be only a fragment of its pathway.

- (R)-2,3-Dihydroxy-3-methylbutanoate → 3-Methyl-2-oxobutanoate + H2O in the cytosol. Dihydroxy-acid dehydratase, 3-Methyl-2-oxobutanoate, (EC 4.2.1.9), encoded by PP_5128.
- ATP + TRNA(Val) + L-Valine → AMP + Diphosphate + L-Valyl-tRNA(Val) in the cytosol. Valine---tRNA ligase, (EC 6.1.1.9), encoded by PP_0977.
- L-Threonine → 2-Oxobutanoate + Ammonium in the cytosol. Threonine ammonia-lyase (EC 4.3.1.19), encoded by PP_5149 or 12633_02943 or 12633_02787.

Genes: PP_5128, PP_0977, PP_5149, 12633_02943, 12633_02787